# Pyrimidine metabolism - Thermococcus sp. P6
KEGG pathway thy00240
Organism: Thermococcus sp. P6 (Prokaryotes > Archaea > Methanobacteriota > Thermococcus)
Genes are placed on KEGG's reference pathway by orthology. The organism may not use every step.
Class: Metabolism > Nucleotide metabolism

[Pyrimidine ribonucleotide biosynthesis, UMP => UDP/UTP,CDP/CTP (module M00052, complete in this genome)]
1) UMP <=> UDP. ATP + UMP <=> ADP + UDP (R00158, EC 2.7.4.22). Catalysed by uridylate kinase: A3L12_02370.
2) UDP <=> UTP. ATP + UDP <=> ADP + UTP (R00156, EC 2.7.4.6). Catalysed by nucleoside-diphosphate kinase: A3L12_07090.
3) UTP => CTP. ATP + UTP + Ammonia <=> ADP + Orthophosphate + CTP (R00571, EC 6.3.4.2). Catalysed by CTP synthase: pyrG (A3L12_06245). Alternatively: ATP + UTP + L-Glutamine + H2O <=> ADP + Orthophosphate + CTP + L-Glutamate (R00573, EC 6.3.4.2). Catalysed by CTP synthase: pyrG.
4) CTP <=> CDP. ATP + CDP <=> ADP + CTP (R00570, EC 2.7.4.6). Catalysed by nucleoside-diphosphate kinase: A3L12_07090.

[De novo pyrimidine biosynthesis, glutamine (+ PRPP) => UMP (module M00051, partly present)]
1) L-Glutamine => Carbamoyl phosphate. Reaction R00575. No gene is listed for this step.
2) Carbamoyl phosphate => N-Carbamoyl-L-aspartate. Carbamoyl phosphate + L-Aspartate <=> Orthophosphate + N-Carbamoyl-L-aspartate (R01397, EC 2.1.3.2). Catalysed by aspartate carbamoyltransferase catalytic subunit: A3L12_03870; aspartate carbamoyltransferase regulatory subunit: A3L12_03875.
3) N-Carbamoyl-L-aspartate <=> (S)-Dihydroorotate. (S)-Dihydroorotate + H2O <=> N-Carbamoyl-L-aspartate (R01993, EC 3.5.2.3). Catalysed by dihydroorotase: A3L12_02505.
4) (S)-Dihydroorotate <=> Orotate. (S)-Dihydroorotate + NAD+ <=> Orotate + H+ + NADH (R01869, EC 1.3.1.14). Catalysed by dihydroorotate dehydrogenase electron transfer subunit: A3L12_02500; dihydroorotate dehydrogenase (NAD+) catalytic subunit: A3L12_01370.
5) Orotate + 5-Phospho-alpha-D-ribose 1-diphosphate <=> Orotidine 5'-phosphate. Orotidine 5'-phosphate + Diphosphate <=> Orotate + 5-Phospho-alpha-D-ribose 1-diphosphate (R01870, EC 2.4.2.10). Catalysed by orotate phosphoribosyltransferase: A3L12_04240.
6) Orotidine 5'-phosphate => UMP. Orotidine 5'-phosphate <=> UMP + CO2 (R00965, EC 4.1.1.23). Catalysed by orotidine-5'-phosphate decarboxylase: A3L12_02095.

[Pyrimidine deoxyribonucleotide biosynthesis, UDP => dTTP (module M00938, partly present)]
1) UDP => dUDP. dUDP + Thioredoxin disulfide + H2O <=> Thioredoxin + UDP (R02018, EC 1.17.4.1). Catalysed by ribonucleoside-diphosphate reductase alpha chain: A3L12_02770.
2) dUDP <=> dUTP. ATP + dUDP <=> ADP + dUTP (R02331, EC 2.7.4.6). Catalysed by nucleoside-diphosphate kinase: A3L12_07090.
3) dUTP => dUMP. Reaction R02100. No gene is listed for this step.
4) dUMP => dTMP. 5,10-Methylenetetrahydrofolate + dUMP + NADPH + H+ <=> Tetrahydrofolate + dTMP + NADP+ (R06613, EC 2.1.1.148). Catalysed by thymidylate synthase (FAD): A3L12_05870.
5) dTMP => dTDP. ATP + dTMP <=> ADP + dTDP (R02094, EC 2.7.4.9). Catalysed by dTMP kinase: A3L12_01605.
6) dTDP <=> dTTP. ATP + dTDP <=> ADP + dTTP (R02093, EC 2.7.4.6). Catalysed by nucleoside-diphosphate kinase: A3L12_07090.

[Deoxyribonucleotide biosynthesis, ADP/GDP/CDP/UDP => dATP/dGTP/dCTP/dUTP (module M00053, partly present)]
1) ADP => dADP. dADP + Thioredoxin disulfide + H2O <=> Thioredoxin + ADP (R02017, EC 1.17.4.1). Catalysed by ribonucleoside-diphosphate reductase alpha chain: A3L12_02770.
2) dADP => dATP. ATP + dADP <=> ADP + dATP (R01137, EC 2.7.4.6). Catalysed by nucleoside-diphosphate kinase: A3L12_07090.
3) New starting compound: GDP => dGDP. dGDP + Thioredoxin disulfide + H2O <=> GDP + Thioredoxin (R02019, EC 1.17.4.1). Catalysed by ribonucleoside-diphosphate reductase alpha chain: A3L12_02770.
4) dGDP => dGTP. ATP + dGDP <=> ADP + dGTP (R01857, EC 2.7.4.6). Catalysed by nucleoside-diphosphate kinase: A3L12_07090.
5) New starting compound: CDP => dCDP. dCDP + Thioredoxin disulfide + H2O <=> Thioredoxin + CDP (R02024, EC 1.17.4.1). Catalysed by ribonucleoside-diphosphate reductase alpha chain: A3L12_02770.
6) dCDP <=> dCTP. ATP + dCDP <=> ADP + dCTP (R02326, EC 2.7.4.6). Catalysed by nucleoside-diphosphate kinase: A3L12_07090.
7) New starting compound: UDP => dUDP. Reaction R02018 (A3L12_02770), as in step 1 of module M00938.
8) dUDP <=> dUTP. Reaction R02331 (A3L12_07090), as in step 2 of module M00938.

[Further reactions]
Uracil => UMP. UMP + Diphosphate <=> Uracil + 5-Phospho-alpha-D-ribose 1-diphosphate (R00966, EC 2.4.2.9). Catalysed by uracil phosphoribosyltransferase: A3L12_07925.
UMP => Uridine. UMP + H2O <=> Uridine + Orthophosphate (R00963, EC 3.1.3.5). Catalysed by 5'/3'-nucleotidase: A3L12_05300.
UMP => Uracil. UMP + Orthophosphate <=> Uracil + D-Ribose 1,5-bisphosphate (R10838, EC 2.4.2.57). Catalysed by AMP phosphorylase: A3L12_06725.
Uridine <=> Uracil. Uridine + Orthophosphate <=> Uracil + alpha-D-Ribose 1-phosphate (R01876, EC 2.4.2.3). Catalysed by uridine phosphorylase: A3L12_00915.
dUMP => dUDP. ATP + dUMP <=> ADP + dUDP (R02098, EC 2.7.4.9). Catalysed by dTMP kinase: A3L12_01605.
dUMP => Deoxyuridine. dUMP + H2O <=> Deoxyuridine + Orthophosphate (R02102, EC 3.1.3.5). Catalysed by 5'/3'-nucleotidase: A3L12_05300.
Deoxyuridine <=> Uracil. Deoxyuridine + Orthophosphate <=> Uracil + 2-Deoxy-D-ribose 1-phosphate (R02484, EC 2.4.2.3). Catalysed by uridine phosphorylase: A3L12_00915.
dTMP => Thymidine. dTMP + H2O <=> Thymidine + Orthophosphate (R01569, EC 3.1.3.5). Catalysed by 5'/3'-nucleotidase: A3L12_05300.
dTTP => dTMP. dTTP + H2O <=> dTMP + Diphosphate (R11323, EC 3.6.1.-). Catalysed by nucleoside triphosphate pyrophosphatase: A3L12_06655.
UTP => UMP. UTP + H2O <=> UMP + Diphosphate (R00662, EC 3.6.1.-). Catalysed by nucleoside triphosphate pyrophosphatase: A3L12_06655.
UTP => dUTP. UTP + Formate <=> dUTP + CO2 + H2O (R11635, EC 1.1.98.6). Catalysed by ribonucleoside-triphosphate reductase (formate): A3L12_04960.
CTP => CMP. CTP + H2O <=> CMP + Diphosphate (R00515, EC 3.6.1.-). Catalysed by nucleoside triphosphate pyrophosphatase: A3L12_06655.
Cytidine => CMP. ATP + Cytidine <=> ADP + CMP (R00513, EC 2.7.1.213). Catalysed by cytidine kinase: A3L12_00155.
CMP => Cytidine. CMP + H2O <=> Cytidine + Orthophosphate (R00511, EC 3.1.3.5). Catalysed by 5'/3'-nucleotidase: A3L12_05300.
CMP <=> CDP. ATP + CMP <=> ADP + CDP (R00512, EC 2.7.4.25). Catalysed by CMP/dCMP kinase: A3L12_00730.
CMP => Cytosine. CMP + Orthophosphate <=> Cytosine + D-Ribose 1,5-bisphosphate (R10837, EC 2.4.2.57). Catalysed by AMP phosphorylase: A3L12_06725.
dCMP => dUMP. dCMP + H2O <=> dUMP + Ammonia (R01663, EC 3.5.4.12). Catalysed by dCMP deaminase: A3L12_03640.
dCMP => Deoxycytidine. dCMP + H2O <=> Deoxycytidine + Orthophosphate (R01664, EC 3.1.3.5). Catalysed by 5'/3'-nucleotidase: A3L12_05300.
dCMP <=> dCDP. ATP + dCMP <=> ADP + dCDP (R01665, EC 2.7.4.25). Catalysed by CMP/dCMP kinase: A3L12_00730.
2'-Deoxy-5-hydroxymethylcytidine-5'-diphosphate => 2'-Deoxy-5-hydroxymethylcytidine-5'-triphosphate. 2'-Deoxy-5-hydroxymethylcytidine-5'-diphosphate + ATP <=> 2'-Deoxy-5-hydroxymethylcytidine-5'-triphosphate + ADP (R00139, EC 2.7.4.6). Catalysed by nucleoside-diphosphate kinase: A3L12_07090.
dCTP => dUTP. dCTP + H2O <=> dUTP + Ammonia (R02325, EC 3.5.4.13). Catalysed by dCTP deaminase: A3L12_02040.
CTP => dCTP. CTP + Formate <=> dCTP + CO2 + H2O (R11636, EC 1.1.98.6). Catalysed by ribonucleoside-triphosphate reductase (formate): A3L12_04960.
3'-UMP => Uridine. 3'-UMP + H2O <=> Uridine + Orthophosphate (R01877, EC 3.1.3.6). Catalysed by 5'/3'-nucleotidase: A3L12_05300.
3'-CMP => Cytidine. 3'-CMP + H2O <=> Cytidine + Orthophosphate (R02370, EC 3.1.3.6). Catalysed by 5'/3'-nucleotidase: A3L12_05300.

[Modules complete in this genome]
Pyrimidine ribonucleotide biosynthesis, UMP => UDP/UTP,CDP/CTP (M00052)
Pentose bisphosphate pathway (nucleoside degradation), archaea, nucleoside/NMP => 3-PGA/glycerone phosphate (M00968)
